Alanine, aspartate and glutamate metabolism in Bifidobacterium animalis
Subsystem of 28025.291 (emmamglass/ProbioticsAndWomensHealth), a genome-scale metabolic model of Bifidobacterium animalis. It holds 9 reactions and 15 genes.
The model file names no subsystems; reactions are grouped by the subsystem or pathway that their identifiers have in BiGG, VMH, KEGG or MetaCyc, so a group may be only a fragment of its pathway.
The model names genes by KEGG entries, such as bla:BLA_1013. These are probably homologs, not this organism's own genes.

reaction | equation | compartment | EC | gene rule | PMID
rxn00347_c: L-Aspartate ammonia-lyase | L-Aspartate ⇌ NH3 + Fumarate | cytosol | 3.5.1.38, 4.3.1.1 | bla:BLA_1013 | -
rxn00503_c: (S)-1-Pyrroline-5-Carboxylate:Nad+ Oxidoreductase | 1-Pyrroline-5-carboxylate + 2 H2O + NAD ⇌ NADH + L-Glutamate + H+ | cytosol | 1.5.1.12 | - | -
rxn30355_c: 2-oxoglutarate-glutamate aminotransferase | L-Aspartate + 2-Oxoglutarate ⇌ Oxaloacetate + L-Glutamate | cytosol | 2.6.1.1 | bla:BLA_0292 or arp:NIES39_C02340 or bla:BLA_0243 | -
rxn27889_c: GOGAT | NADP + 2 L-Glutamate ⇌ L-Glutamine + NADPH + 2-Oxoglutarate + H+ | cytosol | 1.4.1.13 | bbb:BIF_00554 or pfm:Pyrfu_0077 or bla:BLA_1407 or abat:CFX1CAM_1628 | -
rxn27887_c: Glutamate Dehydrogenase 2 | H2O + NADP + L-Glutamate ⇌ NADPH + NH3 + 2-Oxoglutarate + H+ | cytosol | 1.4.1.3, 1.4.1.4 | bbb:BIF_00554 or pfm:Pyrfu_0077 or bla:BLA_1407 or bla:BLA_0010 or abat:CFX1CAM_1628 | -
rxn38029_c: ALT | 2-Oxoglutarate + L-Alanine ⇌ Pyruvate + L-Glutamate | cytosol | 2.6.1.2 | bla:BLA_1362 | -
rxn19836_c: Glutamate-Ammonia Ligase | ATP + NH3 + L-Glutamate → ADP + Phosphate + L-Glutamine + H+ | cytosol | 6.3.1.2 | bla:BLA_0796 | -
rxn30680_c: GLUN | H2O + L-Glutamine → NH3 + L-Glutamate | cytosol | 3.5.1.2, 3.5.1.38, 6.3.5.4 | haxi:HAALTHF_04080n or bla:BLA_1154 or blc:Balac_0625 | -
rxn32371_c: Glucosamine--Fructose-6-Phosphate Aminotransferase (Isomerizing) | L-Glutamine + D-fructose-6-phosphate ⇌ L-Glutamate + D-Glucosamine phosphate | cytosol | 2.6.1.16 | bbb:BIF_00755 | -

Genes: bla:BLA_0292, arp:NIES39_C02340, bla:BLA_0243, bbb:BIF_00554, pfm:Pyrfu_0077, bla:BLA_1407, abat:CFX1CAM_1628, bla:BLA_0010, haxi:HAALTHF_04080n, bla:BLA_1154, blc:Balac_0625, bla:BLA_1362, bla:BLA_0796, bla:BLA_1013, bbb:BIF_00755